Vitamin B6 metabolism in an organism or community that the file does not name
Subsystem of FNEB6-bin-6 (celawson87/reverseEcology), a genome-scale metabolic model of an organism or community that the file does not name. It holds 11 reactions and 8 genes.
The model file names no subsystems; reactions are grouped by the subsystem or pathway that their identifiers have in BiGG, VMH, KEGG or MetaCyc, so a group may be only a fragment of its pathway.

reaction | equation | compartment | EC | gene rule | PMID
D-erythrose 4-phosphate:NAD+ oxidoreductase | H2O + NAD + D-Erythrose4-phosphate => NADH + 2 H+ + 4-Phosphoerythronate | cytosol | 1.2.1.72 | FNEB6-bin-6_CDS_7139 or FNEB6-bin-6_CDS_5546 | -
NAD-dependent threonine 4-phosphate dehydrogenase | NAD + 4-(Phosphonooxy)-threonine <=> NADH + H+ + 2-Amino-3-oxo-4-phosphonooxybutyrate | cytosol | 1.1.1.262 | FNEB6-bin-6_CDS_7060 or FNEB6-bin-6_CDS_7060 | -
rxn05116 | H+ + 2-Amino-3-oxo-4-phosphonooxybutyrate => CO2 + 3-Amino-2-oxopropyl phosphate | cytosol | - | FNEB6-bin-6_CDS_7060 | -
pyridoxine 5'-phosphate synthase | 1-deoxy-D-xylulose5-phosphate + 3-Amino-2-oxopropyl phosphate => 2 H2O + Phosphate + H+ + Pyridoxine phosphate | cytosol | 2.6.99.2 | FNEB6-bin-6_CDS_6495 | -
ATP pyridoxine 5 phosphotransferase | ATP + Pyridoxol <=> ADP + H+ + Pyridoxine phosphate | cytosol | 2.7.1.-, 2.7.1.35 | FNEB6-bin-6_CDS_6603 | -
Pyridoxine 5-phosphate:oxygen oxidoreductase (deaminating) | O2 + Pyridoxine phosphate => Pyridoxal phosphate + H2O2 | cytosol | 1.4.3.5 | FNEB6-bin-6_CDS_6673 | -
ATP:pyridoxal 5'-phosphotransferase | ATP + Pyridoxal <=> ADP + Pyridoxal phosphate + H+ | cytosol | 2.7.1.35 | FNEB6-bin-6_CDS_6603 | -
O-Phospho-4-hydroxy-L-threonine phospho-lyase (adding water) | H2O + 4-(Phosphonooxy)-threonine => Phosphate + 4-Hydroxy-L-threonine | cytosol | 4.2.3.1 | FNEB6-bin-6_CDS_6602 | -
ATP:pyridoxal 5'-phosphotransferase | ATP + PM <=> ADP + H+ + Pyridoxamine phosphate | cytosol | 2.7.1.35 | FNEB6-bin-6_CDS_6603 | -
Pyridoxamine-5'-phosphate:oxygen oxidoreductase (deaminating) | H2O + O2 + Pyridoxamine phosphate => NH3 + Pyridoxal phosphate + H2O2 | cytosol | 1.4.3.5 | FNEB6-bin-6_CDS_6673 | -
O-Phospho-4-hydroxy-L-threonine:2-oxoglutarate aminotransferase | 2-Oxoglutarate + 4-(Phosphonooxy)-threonine <=> L-Glutamate + 2-Oxo-3-hydroxy-4-phosphobutanoate | cytosol | 2.6.1.52 | FNEB6-bin-6_CDS_6750 | -

Genes: FNEB6-bin-6_CDS_6495, FNEB6-bin-6_CDS_7139, FNEB6-bin-6_CDS_5546, FNEB6-bin-6_CDS_6673, FNEB6-bin-6_CDS_7060, FNEB6-bin-6_CDS_6603, FNEB6-bin-6_CDS_6602, FNEB6-bin-6_CDS_6750